Pathway: Cationic antimicrobial peptide (CAMP) resistance - Brucella suis ZW043
KEGG pathway bsw01503
Organism: Brucella suis ZW043 (Prokaryotes > Bacteria > Alphaproteobacteria > Brucella)
The steps and any description are KEGG's general ones. This genome's genes are matched to them by orthology.
Class: Human Diseases > Drug resistance: antimicrobial

Cationic antimicrobial peptides (CAMPs) play an important role in host defense against microbial infection and are key components of the innate immune response. These are found among all classes of life ranging from prokaryotes to humans. In addition to the natural peptides, thousands of synthetic variants have been produced. CAMPs weaken the integrity of the bacterial inner and outer membranes and subsequently kill bacterial cells. On the other hand, bacteria have developed a number of mechanisms against CAMPs. These resistance mechanisms include decreased affinity to CAMPs by substitution of anionic cell surface constituents with cationic molecules; biosynthesis and crosslinking of cell envelope components; external trapping mechanisms that bind or neutralize the CAMPs by direct secretion of proteins, or the release of CAMPs binding molecules from the host cell surface; membrane efflux pumps; and production of peptidases.

Interactions and regulation (reference wiring, genes placed by orthology):
* IY71_01570 [acrA]/IY71_05435 [acrA]/IY71_12750 [acrA] binds IY71_01575 [acrB]/IY71_05430 [acrB]/IY71_12745 [acrB].
* The complex of IY71_01570 [acrA]/IY71_05435 [acrA]/IY71_12750 [acrA] + IY71_01575 [acrB]/IY71_05430 [acrB]/IY71_12745 [acrB] binds IY71_04690 [tolC].
* IY71_05715 [lpxA] activates KDO2-lipid A.

Genes:
* IY71_09545: sulfatase [K03760; EC 2.7.8.43]
* IY71_04560: N-acetylmuramoyl-L-alanine amidase [K01448; EC 3.5.1.28]
* IY71_12510: N-acetylmuramoyl-L-alanine amidase [K01448; EC 3.5.1.28]
* IY71_03120: serine peptidase [K04771; EC 3.4.21.107]
* IY71_06875: serine protease [K04771; EC 3.4.21.107]
* IY71_01570: hemolysin D [K03585]
* IY71_05435: RND transporter MFP subunit [K03585]
* IY71_12750: hemolysin D [K03585]
* IY71_01575: RND transporter [K18138]
* IY71_05430: acriflavine resistance protein B [K18138]
* IY71_12745: RND transporter [K18138]
* IY71_04690: transporter [K12340]
* IY71_05715: UDP-N-acetylglucosamine acyltransferase [K00677; EC 2.3.1.129]
* IY71_00675: lysylphosphatidylglycerol synthetase [K14205; EC 2.3.2.3]
* IY71_13995: lysylphosphatidylglycerol synthetase [K14205; EC 2.3.2.3]
